A KEGG organism pathway
Organism: Paramacrobiotus metropolitanus (Eukaryotes > Animals > other Ecdysozoa > Tardigrades)
Derived from the reference map by orthology, which does not show that the pathway is active here.
Only part of this genome's gene assignments is listed here. (part 2 of 8)

Reaction sequence 7 (genes listed for only part of it)
2) 5-Phosphoribosylamine <=> 5'-Phosphoribosylglycinamide. ATP + 5-Phosphoribosylamine + Glycine <=> ADP + Orthophosphate + 5'-Phosphoribosylglycinamide (R04144, EC 6.3.4.13). Catalysed by phosphoribosylamine--glycine ligase / phosphoribosylglycinamide formyltransferase / phosphoribosylformylglycinamidine cyclo-ligase: 129597051.
3) 5'-Phosphoribosylglycinamide <=> 5'-Phosphoribosyl-N-formylglycinamide. 10-Formyltetrahydrofolate + 5'-Phosphoribosylglycinamide <=> Tetrahydrofolate + 5'-Phosphoribosyl-N-formylglycinamide (R04325, EC 2.1.2.2). Catalysed by phosphoribosylamine--glycine ligase / phosphoribosylglycinamide formyltransferase / phosphoribosylformylglycinamidine cyclo-ligase: 129597051.
4) 5'-Phosphoribosyl-N-formylglycinamide <=> 2-(Formamido)-N1-(5'-phosphoribosyl)acetamidine. ATP + 5'-Phosphoribosyl-N-formylglycinamide + L-Glutamine + H2O <=> ADP + Orthophosphate + 2-(Formamido)-N1-(5'-phosphoribosyl)acetamidine + L-Glutamate (R04463, EC 6.3.5.3). Catalysed by phosphoribosylformylglycinamidine synthase: 129593100.
5) 2-(Formamido)-N1-(5'-phosphoribosyl)acetamidine <=> Aminoimidazole ribotide. ATP + 2-(Formamido)-N1-(5'-phosphoribosyl)acetamidine <=> ADP + Orthophosphate + Aminoimidazole ribotide (R04208, EC 6.3.3.1). Catalysed by phosphoribosylamine--glycine ligase / phosphoribosylglycinamide formyltransferase / phosphoribosylformylglycinamidine cyclo-ligase: 129597051.
6) Aminoimidazole ribotide <=> 5-Carboxyamino-1-(5-phospho-D-ribosyl)imidazole. Reaction R07404.
7) 5-Carboxyamino-1-(5-phospho-D-ribosyl)imidazole <=> 1-(5-Phospho-D-ribosyl)-5-amino-4-imidazolecarboxylate. Reaction R07405.
  Alternative to steps 6-7: Aminoimidazole ribotide <=> 1-(5-Phospho-D-ribosyl)-5-amino-4-imidazolecarboxylate. 1-(5-Phospho-D-ribosyl)-5-amino-4-imidazolecarboxylate <=> Aminoimidazole ribotide + CO2 (R04209, EC 4.1.1.21). Catalysed by phosphoribosylaminoimidazole carboxylase / phosphoribosylaminoimidazole-succinocarboxamide synthase: 129594308.
8) 1-(5-Phospho-D-ribosyl)-5-amino-4-imidazolecarboxylate <=> 1-(5'-Phosphoribosyl)-5-amino-4-(N-succinocarboxamide)-imidazole. ATP + 1-(5-Phospho-D-ribosyl)-5-amino-4-imidazolecarboxylate + L-Aspartate <=> ADP + Orthophosphate + 1-(5'-Phosphoribosyl)-5-amino-4-(N-succinocarboxamide)-imidazole (R04591, EC 6.3.2.6). Catalysed by phosphoribosylaminoimidazole carboxylase / phosphoribosylaminoimidazole-succinocarboxamide synthase: 129594308.
9) 1-(5'-Phosphoribosyl)-5-amino-4-(N-succinocarboxamide)-imidazole <=> 1-(5'-Phosphoribosyl)-5-amino-4-imidazolecarboxamide. 1-(5'-Phosphoribosyl)-5-amino-4-(N-succinocarboxamide)-imidazole <=> Fumarate + 1-(5'-Phosphoribosyl)-5-amino-4-imidazolecarboxamide (R04559, EC 4.3.2.2). Catalysed by adenylosuccinate lyase: 129586525, 129595436, 129595494.
10) 1-(5'-Phosphoribosyl)-5-amino-4-imidazolecarboxamide <=> 1-(5'-Phosphoribosyl)-5-formamido-4-imidazolecarboxamide. 10-Formyltetrahydrofolate + 1-(5'-Phosphoribosyl)-5-amino-4-imidazolecarboxamide <=> Tetrahydrofolate + 1-(5'-Phosphoribosyl)-5-formamido-4-imidazolecarboxamide (R04560, EC 2.1.2.3). Catalysed by phosphoribosylaminoimidazolecarboxamide formyltransferase / IMP cyclohydrolase: 129597122.
11) 1-(5'-Phosphoribosyl)-5-formamido-4-imidazolecarboxamide <=> IMP. IMP + H2O <=> 1-(5'-Phosphoribosyl)-5-formamido-4-imidazolecarboxamide (R01127, EC 3.5.4.10). Catalysed by phosphoribosylaminoimidazolecarboxamide formyltransferase / IMP cyclohydrolase: 129597122.

Reaction sequence 8
1) L-Leucine <=> 4-Methyl-2-oxopentanoate. L-Leucine + 2-Oxoglutarate <=> 4-Methyl-2-oxopentanoate + L-Glutamate (R01090, EC 2.6.1.42). Catalysed by branched-chain amino acid aminotransferase: 129583828.
2) 4-Methyl-2-oxopentanoate + Enzyme N6-(lipoyl)lysine => [Dihydrolipoyllysine-residue (2-methylpropanoyl)transferase] S-(3-methylbutanoyl)dihydrolipoyllysine. 4-Methyl-2-oxopentanoate + Thiamin diphosphate <=> 3-Methyl-1-hydroxybutyl-ThPP + CO2 (R07601, EC 1.2.4.4). Catalysed by 2-oxoisovalerate dehydrogenase E1 component subunit alpha: 129585147; 2-oxoisovalerate dehydrogenase E1 component subunit beta: 129583873. Then: 3-Methyl-1-hydroxybutyl-ThPP + Enzyme N6-(lipoyl)lysine <=> [Dihydrolipoyllysine-residue (2-methylpropanoyl)transferase] S-(3-methylbutanoyl)dihydrolipoyllysine + Thiamin diphosphate (R07602, EC 1.2.4.4). Catalysed by 2-oxoisovalerate dehydrogenase E1 component subunit alpha: 129585147; 2-oxoisovalerate dehydrogenase E1 component subunit beta: 129583873.
3) [Dihydrolipoyllysine-residue (2-methylpropanoyl)transferase] S-(3-methylbutanoyl)dihydrolipoyllysine <=> 3-Methylbutanoyl-CoA + Enzyme N6-(dihydrolipoyl)lysine. 3-Methylbutanoyl-CoA + Enzyme N6-(dihydrolipoyl)lysine <=> CoA + [Dihydrolipoyllysine-residue (2-methylpropanoyl)transferase] S-(3-methylbutanoyl)dihydrolipoyllysine (R04097, EC 2.3.1.168). Catalysed by 2-oxoisovalerate dehydrogenase E2 component (dihydrolipoyl transacylase): 129583648.
4) Enzyme N6-(dihydrolipoyl)lysine <=> Enzyme N6-(lipoyl)lysine. Reaction R07618 (129591190), as in step 6 of reaction sequence 5.
5) From the product of step 3: 3-Methylbutanoyl-CoA <=> 3-Methylcrotonyl-CoA. 3-Methylbutanoyl-CoA + FAD <=> 3-Methylcrotonyl-CoA + FADH2 (R04095, EC 1.3.8.4, 1.3.8.7). Catalysed by acyl-CoA dehydrogenase: 129596248; isovaleryl-CoA dehydrogenase: 129587339.
6) 3-Methylcrotonyl-CoA <=> 3-Methylglutaconyl-CoA. ATP + 3-Methylcrotonyl-CoA + HCO3- <=> ADP + Orthophosphate + 3-Methylglutaconyl-CoA (R04138, EC 6.4.1.4). Catalysed by 3-methylcrotonyl-CoA carboxylase alpha subunit: 129587385; 3-methylcrotonyl-CoA carboxylase beta subunit: 129585134.
7) 3-Methylglutaconyl-CoA <=> (S)-3-Hydroxy-3-methylglutaryl-CoA. (S)-3-Hydroxy-3-methylglutaryl-CoA <=> 3-Methylglutaconyl-CoA + H2O (R02085, EC 4.2.1.18). Catalysed by methylglutaconyl-CoA hydratase: 129599384.
8) (S)-3-Hydroxy-3-methylglutaryl-CoA <=> Acetoacetate. (S)-3-Hydroxy-3-methylglutaryl-CoA <=> Acetyl-CoA + Acetoacetate (R01360, EC 4.1.3.4). Catalysed by hydroxymethylglutaryl-CoA lyase: 129593447.

Reaction sequence 9 (genes listed for only part of it)
1) alpha-D-Glucose <=> alpha-D-Glucose 6-phosphate. ATP + alpha-D-Glucose <=> ADP + alpha-D-Glucose 6-phosphate (R01786, EC 2.7.1.1). Catalysed by hexokinase: 129587747.
2) alpha-D-Glucose 6-phosphate <=> D-Fructose 6-phosphate. Reaction R13199 (129591461), as in step 9 of reaction sequence 6.
3) D-Fructose 6-phosphate <=> D-Fructose 1,6-bisphosphate. ATP + D-Fructose 6-phosphate <=> ADP + D-Fructose 1,6-bisphosphate (R00756, EC 2.7.1.11). Catalysed by 6-phosphofructokinase 1: 129593401.
4) D-Fructose 1,6-bisphosphate <=> Glycerone phosphate + D-Glyceraldehyde 3-phosphate (R01068, EC 4.1.2.13). Catalysed by fructose-bisphosphate aldolase, class I: 129580818.
5) Glycerone phosphate <=> D-Glyceraldehyde 3-phosphate. D-Glyceraldehyde 3-phosphate <=> Glycerone phosphate (R01015, EC 5.3.1.1). Catalysed by triosephosphate isomerase (TIM): 129586989.
6) D-Glyceraldehyde 3-phosphate <=> 3-Phospho-D-glyceroyl phosphate. D-Glyceraldehyde 3-phosphate + Orthophosphate + NAD+ <=> 3-Phospho-D-glyceroyl phosphate + NADH + H+ (R01061, EC 1.2.1.12). Catalysed by glyceraldehyde 3-phosphate dehydrogenase (phosphorylating): 129591254; glyceraldehyde-3-phosphate dehydrogenase (phosphorylating), spermatogenic: 129590270.
7) 3-Phospho-D-glyceroyl phosphate <=> 3-Phospho-D-glycerate. ATP + 3-Phospho-D-glycerate <=> ADP + 3-Phospho-D-glyceroyl phosphate (R01512, EC 2.7.2.3). Catalysed by phosphoglycerate kinase: 129584844.
8) 3-Phospho-D-glycerate <=> 2-Phospho-D-glycerate. Reaction R01518.
9) 2-Phospho-D-glycerate <=> Phosphoenolpyruvate. 2-Phospho-D-glycerate <=> Phosphoenolpyruvate + H2O (R00658, EC 4.2.1.11). Catalysed by enolase 1/2/3: 129586951.
10) Phosphoenolpyruvate <=> Pyruvate. ATP + Pyruvate <=> ADP + Phosphoenolpyruvate (R00200, EC 2.7.1.40). Catalysed by pyruvate kinase: 129585136, 129597517.

Reaction sequence 10 (genes listed for only part of it)
1) Oxaloacetate <=> Phosphoenolpyruvate. GTP + Oxaloacetate <=> GDP + Phosphoenolpyruvate + CO2 (R00431, EC 4.1.1.32). Catalysed by phosphoenolpyruvate carboxykinase (GTP): 129590605. Alternatively: ITP + Oxaloacetate <=> IDP + Phosphoenolpyruvate + CO2 (R00726, EC 4.1.1.32). Catalysed by phosphoenolpyruvate carboxykinase (GTP): 129590605.
2) Phosphoenolpyruvate <=> 2-Phospho-D-glycerate. Reaction R00658 (129586951), as in step 9 of reaction sequence 9.
3) 2-Phospho-D-glycerate <=> 3-Phospho-D-glycerate. Reaction R01518.
4) 3-Phospho-D-glycerate <=> 3-Phospho-D-glyceroyl phosphate. Reaction R01512 (129584844), as in step 7 of reaction sequence 9.
5) 3-Phospho-D-glyceroyl phosphate <=> D-Glyceraldehyde 3-phosphate. Reaction R01061 (129591254, 129590270), as in step 6 of reaction sequence 9.
6) D-Glyceraldehyde 3-phosphate <=> Glycerone phosphate. Reaction R01015 (129586989), as in step 5 of reaction sequence 9.
7) Glycerone phosphate + D-Glyceraldehyde 3-phosphate <=> D-Fructose 1,6-bisphosphate. Reaction R01068 (129580818), as in step 4 of reaction sequence 9.
8) D-Fructose 1,6-bisphosphate <=> D-Fructose 6-phosphate. D-Fructose 1,6-bisphosphate + H2O <=> D-Fructose 6-phosphate + Orthophosphate (R00762, EC 3.1.3.11). Catalysed by fructose-1,6-bisphosphatase I: 129594744.

Reaction sequence 11
1) Uracil <=> 5,6-Dihydrouracil. 5,6-Dihydrouracil + NADP+ <=> Uracil + NADPH + H+ (R00978, EC 1.3.1.2). Catalysed by dihydropyrimidine dehydrogenase (NADP+): 129590432.
2) 5,6-Dihydrouracil <=> 3-Ureidopropionate. 5,6-Dihydrouracil + H2O <=> 3-Ureidopropionate (R02269, EC 3.5.2.2). Catalysed by dihydropyrimidinase: 129580639.
3) 3-Ureidopropionate <=> beta-Alanine. 3-Ureidopropionate + H2O <=> beta-Alanine + CO2 + Ammonia (R00905, EC 3.5.1.6). Catalysed by beta-ureidopropionase: 129580934.
4) New starting compound: Thymine <=> (R)-5,6-Dihydrothymine. (R)-5,6-Dihydrothymine + NADP+ <=> Thymine + NADPH + H+ (R01415, EC 1.3.1.2). Catalysed by dihydropyrimidine dehydrogenase (NADP+): 129590432.
5) (R)-5,6-Dihydrothymine <=> (R)-3-Ureidoisobutyrate. (R)-5,6-Dihydrothymine + H2O <=> (R)-3-Ureidoisobutyrate (R03055, EC 3.5.2.2). Catalysed by dihydropyrimidinase: 129580639.
6) (R)-3-Ureidoisobutyrate <=> (R)-3-Amino-2-methylpropanoate. (R)-3-Ureidoisobutyrate + H2O <=> (R)-3-Amino-2-methylpropanoate + CO2 + Ammonia (R04666, EC 3.5.1.6). Catalysed by beta-ureidopropionase: 129580934.

Reaction sequence 12 (genes listed for only part of it)
1) L-Tryptophan <=> L-Formylkynurenine. Reaction R00678.
2) L-Formylkynurenine <=> L-Kynurenine. L-Formylkynurenine + H2O <=> Formate + L-Kynurenine (R01959, EC 3.5.1.9). Catalysed by arylformamidase: 129596557, 129596877.
3) L-Kynurenine <=> 3-Hydroxy-L-kynurenine. L-Kynurenine + Oxygen + NADPH + H+ <=> 3-Hydroxy-L-kynurenine + NADP+ + H2O (R01960, EC 1.14.13.9). Catalysed by kynurenine 3-monooxygenase: 129583574.
4) 3-Hydroxy-L-kynurenine <=> 3-Hydroxyanthranilate. 3-Hydroxy-L-kynurenine + H2O <=> 3-Hydroxyanthranilate + L-Alanine (R02668, EC 3.7.1.3). Catalysed by kynureninase: 129599452.
5) 3-Hydroxyanthranilate <=> 2-Amino-3-carboxymuconate semialdehyde. 3-Hydroxyanthranilate + Oxygen <=> 2-Amino-3-carboxymuconate semialdehyde (R02665, EC 1.13.11.6). Catalysed by 3-hydroxyanthranilate 3,4-dioxygenase: 129599626.
6) 2-Amino-3-carboxymuconate semialdehyde <=> 2-Aminomuconate semialdehyde. 2-Amino-3-carboxymuconate semialdehyde <=> 2-Aminomuconate semialdehyde + CO2 (R04323, EC 4.1.1.45). Catalysed by aminocarboxymuconate-semialdehyde decarboxylase: 129600268.
7) 2-Aminomuconate semialdehyde <=> 2-Aminomuconate. 2-Aminomuconate semialdehyde + NAD+ + H2O <=> 2-Aminomuconate + H+ + NADH (R03889, EC 1.2.1.32). Catalysed by aminomuconate-semialdehyde dehydrogenase: 129580967.

Reaction sequence 13 (genes listed for only part of it)
1) Acetyl-CoA <=> Acetoacetyl-CoA. Reaction R00238 (129584785, 129585627, 129584839, 129589002), as in step 28 of reaction sequence 2.
2) Acetoacetyl-CoA + Acetyl-CoA <=> (S)-3-Hydroxy-3-methylglutaryl-CoA. (S)-3-Hydroxy-3-methylglutaryl-CoA + CoA <=> Acetyl-CoA + H2O + Acetoacetyl-CoA (R01978, EC 2.3.3.10). Catalysed by hydroxymethylglutaryl-CoA synthase: 129591727.
3) (S)-3-Hydroxy-3-methylglutaryl-CoA <=> (R)-Mevalonate. Reaction R02082.
4) (R)-Mevalonate <=> (R)-5-Phosphomevalonate. ATP + (R)-Mevalonate <=> ADP + (R)-5-Phosphomevalonate (R02245, EC 2.7.1.36). Catalysed by mevalonate kinase: 129581384.
5) (R)-5-Phosphomevalonate <=> (R)-5-Diphosphomevalonate. ATP + (R)-5-Phosphomevalonate <=> ADP + (R)-5-Diphosphomevalonate (R03245, EC 2.7.4.2). Catalysed by phosphomevalonate kinase: 129589078.
6) (R)-5-Diphosphomevalonate <=> Isopentenyl diphosphate. ATP + (R)-5-Diphosphomevalonate <=> ADP + Orthophosphate + Isopentenyl diphosphate + CO2 (R01121, EC 4.1.1.33). Catalysed by diphosphomevalonate decarboxylase: 129599446.
7) Isopentenyl diphosphate <=> Dimethylallyl diphosphate (R01123, EC 5.3.3.2). Catalysed by isopentenyl-diphosphate Delta-isomerase: 129586923.

Reaction sequence 14 (genes listed for only part of it)
1) 4-Hydroxybenzoate + all-trans-Polyprenyl diphosphate <=> 4-Hydroxy-3-polyprenylbenzoate. all-trans-Polyprenyl diphosphate + 4-Hydroxybenzoate <=> 4-Hydroxy-3-polyprenylbenzoate + Diphosphate (R05000, EC 2.5.1.39). Catalysed by 4-hydroxybenzoate polyprenyltransferase: 129601598.
2) 4-Hydroxy-3-polyprenylbenzoate <=> 3,4-Dihydroxy-5-polyprenylbenzoate. 4-Hydroxy-3-polyprenylbenzoate + 2 Reduced [2Fe-2S] ferredoxin + Oxygen + 2 H+ <=> 3,4-Dihydroxy-5-polyprenylbenzoate + 2 Oxidized [2Fe-2S] ferredoxin + H2O (R08770, EC 1.14.15.45). Catalysed by 4-hydroxy-3-polyprenylbenzoate 5-hydroxylase / 2-methoxy-6-polyprenylphenol 4-hydroxylase: 129587403.
3) 3,4-Dihydroxy-5-polyprenylbenzoate <=> 3-Methoxy-4-hydroxy-5-polyprenylbenzoate. Reaction R08771.
4) 3-Methoxy-4-hydroxy-5-polyprenylbenzoate <=> 2-Polyprenyl-6-methoxyphenol. 3-Methoxy-4-hydroxy-5-polyprenylbenzoate <=> 2-Polyprenyl-6-methoxyphenol + CO2 (R08772, EC 4.1.1.130). Catalysed by 4-hydroxy-3-methoxy-5-polyprenylbenzoate decarboxylase: 129591698.
5) 2-Polyprenyl-6-methoxyphenol <=> 2-Methoxy-6-all-trans-polyprenyl-1,4-benzoquinol. 2-Polyprenyl-6-methoxyphenol + 2 Reduced [2Fe-2S] ferredoxin + Oxygen + 2 H+ <=> 2-Methoxy-6-all-trans-polyprenyl-1,4-benzoquinol + 2 Oxidized [2Fe-2S] ferredoxin + H2O (R13426, EC 1.14.15.46). Catalysed by 4-hydroxy-3-polyprenylbenzoate 5-hydroxylase / 2-methoxy-6-polyprenylphenol 4-hydroxylase: 129587403.
6) 2-Methoxy-6-all-trans-polyprenyl-1,4-benzoquinol <=> 5-Methoxy-2-methyl-3-(all-trans-polyprenyl)benzene-1,4-diol. S-Adenosyl-L-methionine + 2-Methoxy-6-all-trans-polyprenyl-1,4-benzoquinol <=> S-Adenosyl-L-homocysteine + 5-Methoxy-2-methyl-3-(all-trans-polyprenyl)benzene-1,4-diol (R09737, EC 2.1.1.201). Catalysed by 2-methoxy-6-polyprenyl-1,4-benzoquinol methylase: 129598433.
7) 5-Methoxy-2-methyl-3-(all-trans-polyprenyl)benzene-1,4-diol => 2-Polyprenyl-3-methyl-6-methoxy-1,4-benzoquinone. Reaction R13456.
8) 2-Polyprenyl-3-methyl-6-methoxy-1,4-benzoquinone <=> 2-Polyprenyl-3-methyl-5-hydroxy-6-methoxy-1,4-benzoquinone. 2-Polyprenyl-3-methyl-6-methoxy-1,4-benzoquinone + NADH + Oxygen <=> 2-Polyprenyl-3-methyl-5-hydroxy-6-methoxy-1,4-benzoquinone + NAD+ + H2O (R13408, EC 1.14.13.253). Catalysed by 3-demethoxyubiquinone 3-hydroxylase (NADH): 129580970.
9) 2-Polyprenyl-3-methyl-5-hydroxy-6-methoxy-1,4-benzoquinone <=> Ubiquinone. Reaction R08781.

Reaction sequence 15
1) UMP <=> UDP. ATP + UMP <=> ADP + UDP (R00158, EC 2.7.4.14). Catalysed by UMP-CMP kinase: 129583332, 129584522, 129593740.
2) UDP <=> UTP. ATP + UDP <=> ADP + UTP (R00156, EC 2.7.4.6). Catalysed by nucleoside-diphosphate kinase: 129587523.
3) UTP <=> CTP. ATP + UTP + Ammonia <=> ADP + Orthophosphate + CTP (R00571, EC 6.3.4.2). Catalysed by CTP synthase: 129597773. Alternatively: ATP + UTP + L-Glutamine + H2O <=> ADP + Orthophosphate + CTP + L-Glutamate (R00573, EC 6.3.4.2). Catalysed by CTP synthase: 129597773.
4) CTP <=> CDP. ATP + CDP <=> ADP + CTP (R00570, EC 2.7.4.6). Catalysed by nucleoside-diphosphate kinase: 129587523.

Reaction sequence 16
1) Tetrahydrofolate <=> 5,10-Methylenetetrahydrofolate. 5,10-Methylenetetrahydrofolate + Glycine + H2O <=> Tetrahydrofolate + L-Serine (R00945, EC 2.1.2.1). Catalysed by glycine hydroxymethyltransferase: 129581388.
2) 5,10-Methylenetetrahydrofolate <=> 5,10-Methenyltetrahydrofolate. 5,10-Methylenetetrahydrofolate + NADP+ <=> 5,10-Methenyltetrahydrofolate + NADPH (R01220, EC 1.5.1.5). Catalysed by methylenetetrahydrofolate dehydrogenase (NADP+) / methenyltetrahydrofolate cyclohydrolase / formyltetrahydrofolate synthetase: 129585035. Alternatively: 5,10-Methylenetetrahydrofolate + NAD+ <=> 5,10-Methenyltetrahydrofolate + NADH (R01218, EC 1.5.1.15). Catalysed by methylenetetrahydrofolate dehydrogenase(NAD+) / 5,10-methenyltetrahydrofolate cyclohydrolase: 129591602.
3) 5,10-Methenyltetrahydrofolate <=> 10-Formyltetrahydrofolate. 5,10-Methenyltetrahydrofolate + H2O <=> 10-Formyltetrahydrofolate + H+ (R01655, EC 3.5.4.9). Catalysed by methylenetetrahydrofolate dehydrogenase (NADP+) / methenyltetrahydrofolate cyclohydrolase / formyltetrahydrofolate synthetase: 129585035; methylenetetrahydrofolate dehydrogenase(NAD+) / 5,10-methenyltetrahydrofolate cyclohydrolase: 129591602.
4) 10-Formyltetrahydrofolate <=> Tetrahydrofolate. Tetrahydrofolate + Formate + ATP <=> ADP + Orthophosphate + 10-Formyltetrahydrofolate (R00943, EC 6.3.4.3). Catalysed by methylenetetrahydrofolate dehydrogenase (NADP+) / methenyltetrahydrofolate cyclohydrolase / formyltetrahydrofolate synthetase: 129585035.

Reaction sequence 17
1) L-Tyrosine <=> 3-(4-Hydroxyphenyl)pyruvate. L-Tyrosine + 2-Oxoglutarate <=> 3-(4-Hydroxyphenyl)pyruvate + L-Glutamate (R00734, EC 2.6.1.1, 2.6.1.5). Catalysed by tyrosine aminotransferase: 129580611; aspartate aminotransferase, cytoplasmic: 129591942; aspartate aminotransferase, mitochondrial: 129598368.
2) 3-(4-Hydroxyphenyl)pyruvate <=> Homogentisate. 3-(4-Hydroxyphenyl)pyruvate + Oxygen <=> Homogentisate + CO2 (R02521, EC 1.13.11.27). Catalysed by 4-hydroxyphenylpyruvate dioxygenase: 129596096.
3) Homogentisate <=> 4-Maleylacetoacetate. Homogentisate + Oxygen <=> 4-Maleylacetoacetate (R02519, EC 1.13.11.5). Catalysed by homogentisate 1,2-dioxygenase: 129591856.
4) 4-Maleylacetoacetate <=> 4-Fumarylacetoacetate (R03181, EC 5.2.1.2). Catalysed by maleylacetoacetate isomerase: 129592076, 129592177, 129592224, 129592227.
5) 4-Fumarylacetoacetate <=> Acetoacetate + Fumarate. Acetoacetate + Fumarate <=> 4-Fumarylacetoacetate + H2O (R01364, EC 3.7.1.2). Catalysed by fumarylacetoacetase: 129599797.

Reaction sequence 18
1) (Glc)3 (GlcNAc)2 (Man)9 (Asn)1 <=> (Glc)2 (GlcNAc)2 (Man)9 (Asn)1. H2O + G00009 <=> beta-D-Glucose + G00171 (R05979, EC 3.2.1.106). Catalysed by mannosyl-oligosaccharide glucosidase: 129593826.
2) (Glc)2 (GlcNAc)2 (Man)9 (Asn)1 <=> (Glc)1 (GlcNAc)2 (Man)9 (Asn)1. H2O + G00171 <=> D-Glucose + G00010 (R05980, EC 3.2.1.207). Catalysed by mannosyl-oligosaccharide alpha-1,3-glucosidase: 129599924.
3) (Glc)1 (GlcNAc)2 (Man)9 (Asn)1 <=> (GlcNAc)2 (Man)9 (Asn)1. H2O + G00010 <=> D-Glucose + G00011 (R05981, EC 3.2.1.207). Catalysed by mannosyl-oligosaccharide alpha-1,3-glucosidase: 129599924.
4) (GlcNAc)2 (Man)9 (Asn)1 <=> (GlcNAc)2 (Man)8 (Asn)1. H2O + G00011 <=> D-Mannose + G10694 (R06722, EC 3.2.1.209). Catalysed by endoplasmic reticulum Man9GlcNAc2 1,2-alpha-mannosidase: 129588584.
5) (GlcNAc)2 (Man)8 (Asn)1 <=> (GlcNAc)2 (Man)5 (Asn)1. G10694 + 3 H2O <=> G00012 + 3 D-Mannose (R12479, EC 3.2.1.113). Catalysed by mannosyl-oligosaccharide alpha-1,2-mannosidase: 129585890.

Reaction sequence 19
1) GTP <=> (8S)-3',8-Cyclo-7,8-dihydroguanosine 5'-triphosphate. GTP + S-Adenosyl-L-methionine + Reduced acceptor <=> (8S)-3',8-Cyclo-7,8-dihydroguanosine 5'-triphosphate + 5'-Deoxyadenosine + L-Methionine + Acceptor (R09394, EC 4.1.99.22). Catalysed by GTP 3',8-cyclase / cyclic pyranopterin monophosphate synthase: 129584575.
2) (8S)-3',8-Cyclo-7,8-dihydroguanosine 5'-triphosphate <=> Precursor Z. (8S)-3',8-Cyclo-7,8-dihydroguanosine 5'-triphosphate + H2O <=> Precursor Z + Diphosphate (R11372, EC 4.6.1.17). Catalysed by GTP 3',8-cyclase / cyclic pyranopterin monophosphate synthase: 129584575.
3) Precursor Z <=> Molybdopterin. Precursor Z + 2 Thiocarboxy-[sulfur-carrier protein] <=> Molybdopterin + 2 Sulfur-carrier protein (R09395, EC 2.8.1.12). Catalysed by molybdopterin synthase catalytic subunit: 129600172.
4) Molybdopterin <=> Adenylated molybdopterin. ATP + Molybdopterin <=> Diphosphate + Adenylated molybdopterin (R09726, EC 2.7.7.75). Catalysed by gephyrin: 129591591.
5) Adenylated molybdopterin <=> Molybdoenzyme molybdenum cofactor. Adenylated molybdopterin + Molybdate <=> Molybdoenzyme molybdenum cofactor + AMP + H2O (R09735, EC 2.10.1.1). Catalysed by gephyrin: 129591591.

Reaction sequence 20
1) L-Tyrosine <=> 3-Iodo-L-tyrosine. Hydroiodic acid + 3-Iodo-L-tyrosine <=> Iodine + L-Tyrosine (R03539, EC 1.11.1.8). Catalysed by thyroid peroxidase: 129593455.
2) 3-Iodo-L-tyrosine <=> 3,5-Diiodo-L-tyrosine. Hydroiodic acid + 3,5-Diiodo-L-tyrosine <=> 3-Iodo-L-tyrosine + Iodine (R03973, EC 1.11.1.8). Catalysed by thyroid peroxidase: 129593455.
3) 3,5-Diiodo-L-tyrosine <=> Triiodothyronine. 3-Iodo-L-tyrosine + 3,5-Diiodo-L-tyrosine + Hydrogen peroxide <=> Triiodothyronine + Dehydroalanine + 2 H2O (R03953, EC 1.11.1.8). Catalysed by thyroid peroxidase: 129593455.
4) From the product of step 2: 3,5-Diiodo-L-tyrosine <=> Thyroxine. 2 3,5-Diiodo-L-tyrosine + Hydrogen peroxide <=> Thyroxine + Dehydroalanine + 2 H2O (R03208, EC 1.11.1.8). Catalysed by thyroid peroxidase: 129593455.

Reaction sequence 21
1) IMP <=> N6-(1,2-Dicarboxyethyl)-AMP. GTP + IMP + L-Aspartate <=> GDP + Orthophosphate + N6-(1,2-Dicarboxyethyl)-AMP (R01135, EC 6.3.4.4). Catalysed by adenylosuccinate synthase: 129584873.
2) N6-(1,2-Dicarboxyethyl)-AMP <=> AMP. N6-(1,2-Dicarboxyethyl)-AMP <=> Fumarate + AMP (R01083, EC 4.3.2.2). Catalysed by adenylosuccinate lyase: 129586525, 129595436, 129595494.
3) AMP => ADP. ATP + AMP <=> 2 ADP (R00127, EC 2.7.4.3). Catalysed by adenylate kinase: 129590288. Alternatively: Nucleoside triphosphate + AMP <=> NDP + ADP (R00333, EC 2.7.4.10). Catalysed by nucleoside-triphosphate--adenylate kinase: 129590749.
4) ADP <=> ATP. ATP + NDP <=> ADP + Nucleoside triphosphate (R00331, EC 2.7.4.6). Catalysed by nucleoside-diphosphate kinase: 129587523.

Reaction sequence 22
1) 1-Phosphatidyl-D-myo-inositol <=> 1-Phosphatidyl-1D-myo-inositol 4-phosphate. ATP + 1-Phosphatidyl-D-myo-inositol <=> ADP + 1-Phosphatidyl-1D-myo-inositol 4-phosphate (R03361, EC 2.7.1.67). Catalysed by phosphatidylinositol 4-kinase A: 129580855; phosphatidylinositol 4-kinase type 2: 129580890; phosphatidylinositol 4-kinase B: 129580918.
2) 1-Phosphatidyl-1D-myo-inositol 4-phosphate <=> 1-Phosphatidyl-D-myo-inositol 4,5-bisphosphate. ATP + 1-Phosphatidyl-1D-myo-inositol 4-phosphate <=> ADP + 1-Phosphatidyl-D-myo-inositol 4,5-bisphosphate (R03469, EC 2.7.1.68). Catalysed by 1-phosphatidylinositol-4-phosphate 5-kinase: 129584665.
3) 1-Phosphatidyl-D-myo-inositol 4,5-bisphosphate <=> D-myo-Inositol 1,4,5-trisphosphate. 1-Phosphatidyl-D-myo-inositol 4,5-bisphosphate + H2O <=> D-myo-Inositol 1,4,5-trisphosphate + 1,2-Diacyl-sn-glycerol (R03435, EC 3.1.4.11). Catalysed by phosphatidylinositol phospholipase C, gamma-1: 129580738; phosphatidylinositol phospholipase C, delta: 129588420; phosphatidylinositol phospholipase C, beta: 129591229.
4) D-myo-Inositol 1,4,5-trisphosphate <=> 1D-myo-Inositol 1,3,4,5-tetrakisphosphate. ATP + D-myo-Inositol 1,4,5-trisphosphate <=> ADP + 1D-myo-Inositol 1,3,4,5-tetrakisphosphate (R03433, EC 2.7.1.127). Catalysed by 1D-myo-inositol-triphosphate 3-kinase: 129589367.

Reaction sequence 23 (genes listed for only part of it)
1) Palmitoyl-CoA <=> 3-Dehydrosphinganine. Palmitoyl-CoA + L-Serine <=> 3-Dehydrosphinganine + CoA + CO2 (R01281, EC 2.3.1.50). Catalysed by serine palmitoyltransferase: 129584155.
2) 3-Dehydrosphinganine <=> Sphinganine. Sphinganine + NADP+ <=> 3-Dehydrosphinganine + NADPH + H+ (R02978, EC 1.1.1.102). Catalysed by 3-dehydrosphinganine reductase: 129586194.
3) Sphinganine <=> Dihydroceramide. Reaction R06517.
4) Dihydroceramide <=> N-Acylsphingosine. Dihydroceramide + 2 Ferrocytochrome b5 + Oxygen + 2 H+ <=> N-Acylsphingosine + 2 Ferricytochrome b5 + 2 H2O (R06519, EC 1.14.19.17). Catalysed by sphingolipid 4-desaturase/C4-monooxygenase: 129583059.
5) N-Acylsphingosine <=> Sphingosine. N-Acylsphingosine + H2O <=> Fatty acid + Sphingosine (R01494, EC 3.5.1.23). Catalysed by alkaline ceramidase: 129589088; acid ceramidase: 129584765; neutral ceramidase: 129583284.

Reaction sequence 24
1) Glycine + Lipoylprotein <=> [Protein]-S8-aminomethyldihydrolipoyllysine + CO2 (R03425, EC 1.4.4.2). Catalysed by glycine cleavage system P protein (glycine dehydrogenase): 129587868.
2) [Protein]-S8-aminomethyldihydrolipoyllysine + Tetrahydrofolate <=> Dihydrolipoylprotein + 5,10-Methylenetetrahydrofolate + Ammonia (R04125, EC 2.1.2.10). Catalysed by glycine cleavage system T protein (aminomethyltransferase): 129581571, 129597969.
3) Dihydrolipoylprotein <=> Lipoylprotein. Dihydrolipoylprotein + NAD+ <=> Lipoylprotein + NADH + H+ (R03815, EC 1.8.1.4). Catalysed by dihydrolipoyl dehydrogenase: 129591190.
4) From the substrate of step 2: Glycine + Tetrahydrofolate <=> Ammonia + 5,10-Methylenetetrahydrofolate. Glycine + Tetrahydrofolate + NAD+ <=> 5,10-Methylenetetrahydrofolate + Ammonia + CO2 + NADH + H+ (R01221, EC 1.4.1.27). Catalysed by glycine cleavage system P protein (glycine dehydrogenase): 129587868; dihydrolipoyl dehydrogenase: 129591190; glycine cleavage system T protein (aminomethyltransferase): 129581571, 129597969; glycine cleavage system H protein: 129602330.

Reaction sequence 25
1) D-Galactose <=> alpha-D-Galactose (R10619, EC 5.1.3.3). Catalysed by aldose 1-epimerase: 129587722, 129587819.
2) alpha-D-Galactose <=> alpha-D-Galactose 1-phosphate. ATP + alpha-D-Galactose <=> ADP + alpha-D-Galactose 1-phosphate (R01092, EC 2.7.1.6). Catalysed by galactokinase: 129584489.
3) alpha-D-Galactose 1-phosphate + UDP-glucose <=> UDP-alpha-D-galactose + D-Glucose 1-phosphate. UDP-glucose + alpha-D-Galactose 1-phosphate <=> D-Glucose 1-phosphate + UDP-alpha-D-galactose (R00955, EC 2.7.7.12). Catalysed by UDPglucose--hexose-1-phosphate uridylyltransferase: 129598497.
4) UDP-alpha-D-galactose <=> UDP-glucose. UDP-glucose <=> UDP-alpha-D-galactose (R00291, EC 5.1.3.2). Catalysed by UDP-glucose 4-epimerase: 129581928, 129602358.

Reaction sequence 26
1) Acetyl-CoA <=> Malonyl-CoA. ATP + Acetyl-CoA + HCO3- <=> ADP + Orthophosphate + Malonyl-CoA (R00742, EC 6.4.1.2). Catalysed by acetyl-CoA carboxylase / biotin carboxylase 1: 129591814.
2) Malonyl-CoA <=> Malonyl-[acyl-carrier protein]. Malonyl-CoA + Acyl-carrier protein <=> CoA + Malonyl-[acyl-carrier protein] (R01626, EC 2.3.1.39, 2.3.1.85). Catalysed by [acyl-carrier-protein] S-malonyltransferase: 129602591; fatty acid synthase, animal type: 129600440.
3) From the substrate of step 1: Acetyl-CoA <=> Acetyl-[acyl-carrier protein]. Acetyl-CoA + Acyl-carrier protein <=> CoA + Acetyl-[acyl-carrier protein] (R01624, EC 2.3.1.85). Catalysed by fatty acid synthase, animal type: 129600440.
4) Acetyl-[acyl-carrier protein] + Malonyl-[acyl-carrier protein] <=> Acetoacetyl-[acp]. Reaction R04355 (129600440, 129583813), as in step 1 of reaction sequence 1.

Reaction sequence 27
1) D-Fructose 6-phosphate <=> D-Glucosamine 6-phosphate. L-Glutamine + D-Fructose 6-phosphate <=> L-Glutamate + D-Glucosamine 6-phosphate (R00768, EC 2.6.1.16). Catalysed by glutamine---fructose-6-phosphate transaminase (isomerizing): 129585994.
2) D-Glucosamine 6-phosphate <=> N-Acetyl-D-glucosamine 6-phosphate. Acetyl-CoA + D-Glucosamine 6-phosphate <=> CoA + N-Acetyl-D-glucosamine 6-phosphate (R02058, EC 2.3.1.4). Catalysed by glucosamine-phosphate N-acetyltransferase: 129581811, 129594265, 129600259.
3) N-Acetyl-D-glucosamine 6-phosphate <=> N-Acetyl-alpha-D-glucosamine 1-phosphate (R08193, EC 5.4.2.3). Catalysed by phosphoacetylglucosamine mutase: 129581074.
4) N-Acetyl-alpha-D-glucosamine 1-phosphate <=> UDP-N-acetyl-alpha-D-glucosamine. UTP + N-Acetyl-alpha-D-glucosamine 1-phosphate <=> Diphosphate + UDP-N-acetyl-alpha-D-glucosamine (R00416, EC 2.7.7.23). Catalysed by UDP-N-acetylglucosamine/UDP-N-acetylgalactosamine diphosphorylase: 129585807.

Reaction sequence 28
1) 3-Phospho-D-glycerate <=> 3-Phosphonooxypyruvate. 3-Phospho-D-glycerate + NAD+ <=> 3-Phosphonooxypyruvate + NADH + H+ (R01513, EC 1.1.1.95). Catalysed by D-3-phosphoglycerate dehydrogenase / 2-oxoglutarate reductase: 129587531.
2) 3-Phosphonooxypyruvate <=> O-Phospho-L-serine. O-Phospho-L-serine + 2-Oxoglutarate <=> 3-Phosphonooxypyruvate + L-Glutamate (R04173, EC 2.6.1.52). Catalysed by phosphoserine aminotransferase: 129598513.
3) O-Phospho-L-serine <=> L-Serine. O-Phospho-L-serine + H2O <=> L-Serine + Orthophosphate (R00582, EC 3.1.3.3). Catalysed by phosphoserine phosphatase: 129601170.

Reaction sequence 29
1) L-Glutamate <=> 4-Aminobutanoate. L-Glutamate <=> 4-Aminobutanoate + CO2 (R00261, EC 4.1.1.15). Catalysed by glutamate decarboxylase: 129585499.
2) 4-Aminobutanoate <=> Succinate semialdehyde. 4-Aminobutanoate + 2-Oxoglutarate <=> Succinate semialdehyde + L-Glutamate (R01648, EC 2.6.1.19). Catalysed by 4-aminobutyrate aminotransferase / (S)-3-amino-2-methylpropionate transaminase: 129581895, 129588704.
3) Succinate semialdehyde <=> Succinate. Succinate semialdehyde + NAD+ + H2O <=> Succinate + NADH + H+ (R00713, EC 1.2.1.24). Catalysed by succinate-semialdehyde dehydrogenase: 129590742.

Reaction sequence 30
1) Dimethylallyl diphosphate + Isopentenyl diphosphate <=> Geranyl diphosphate. Dimethylallyl diphosphate + Isopentenyl diphosphate <=> Diphosphate + Geranyl diphosphate (R01658, EC 2.5.1.1). Catalysed by farnesyl diphosphate synthase: 129590802; geranylgeranyl diphosphate synthase, type III: 129597692.
2) Geranyl diphosphate + Isopentenyl diphosphate <=> trans,trans-Farnesyl diphosphate. Geranyl diphosphate + Isopentenyl diphosphate <=> Diphosphate + trans,trans-Farnesyl diphosphate (R02003, EC 2.5.1.10). Catalysed by farnesyl diphosphate synthase: 129590802; geranylgeranyl diphosphate synthase, type III: 129597692.

This pathway is Metabolic pathways - Paramacrobiotus metropolitanus.
KEGG pathway pmeo01100
